A KEGG organism pathway
Organism: Salmonella enterica subsp. enterica serovar Gallinarum/pullorum CDC1983-67 (Prokaryotes > Bacteria > Enterobacteria > Salmonella)
The steps and any description are KEGG's general ones. This genome's genes are matched to them by orthology.

## Reaction sequence 1 (genes listed for only part of it)
1) Sulfur-carrier protein => Adenylyl-[sulfur-carrier protein]. Sulfur-carrier protein + ATP <=> Adenylyl-[sulfur-carrier protein] + Diphosphate (R07459, EC 2.7.7.73). Catalysed by sulfur carrier protein ThiS adenylyltransferase: thiF (SPUCDC_3408).
2) Adenylyl-[sulfur-carrier protein] => Thiocarboxy-[sulfur-carrier protein]. [Enzyme]-S-sulfanylcysteine + Adenylyl-[sulfur-carrier protein] + Reduced acceptor <=> AMP + Thiocarboxy-[sulfur-carrier protein] + [Enzyme]-cysteine + Acceptor (R07461, EC 2.8.1.4). Catalysed by tRNA uracil 4-sulfurtransferase: thiI (SPUCDC_2528).
3) New starting compound: L-Tyrosine => Iminoglycine. L-Tyrosine + S-Adenosyl-L-methionine + Reduced acceptor <=> Iminoglycine + 4-Cresol + 5'-Deoxyadenosine + L-Methionine + Acceptor (R10246, EC 4.1.99.19). Catalysed by 2-iminoacetate synthase: thiH (SPUCDC_3411).
4) 1-Deoxy-D-xylulose 5-phosphate + Iminoglycine + Thiocarboxy-[sulfur-carrier protein] => 2-[(2R,5Z)-2-Carboxy-4-methylthiazol-5(2H)-ylidene]ethyl phosphate. 1-Deoxy-D-xylulose 5-phosphate + Iminoglycine + Thiocarboxy-[sulfur-carrier protein] <=> 2-[(2R,5Z)-2-Carboxy-4-methylthiazol-5(2H)-ylidene]ethyl phosphate + Sulfur-carrier protein + 2 H2O (R10247, EC 2.8.1.10). Catalysed by thiazole synthase: thiG (SPUCDC_3410).
5) 2-[(2R,5Z)-2-Carboxy-4-methylthiazol-5(2H)-ylidene]ethyl phosphate => 2-(2-Carboxy-4-methylthiazol-5-yl)ethyl phosphate. Reaction R09977. No gene is listed for this step.
6) New starting compound: Aminoimidazole ribotide => 4-Amino-2-methyl-5-(phosphooxymethyl)pyrimidine. Aminoimidazole ribotide + S-Adenosyl-L-methionine <=> 4-Amino-2-methyl-5-(phosphooxymethyl)pyrimidine + 5'-Deoxyadenosine + L-Methionine + Formate + CO (R03472, EC 4.1.99.17). Catalysed by phosphomethylpyrimidine synthase: thiC (SPUCDC_3406).
7) 4-Amino-2-methyl-5-(phosphooxymethyl)pyrimidine => 4-Amino-5-hydroxymethyl-2-methylpyrimidine diphosphate. ATP + 4-Amino-2-methyl-5-(phosphooxymethyl)pyrimidine <=> ADP + 4-Amino-5-hydroxymethyl-2-methylpyrimidine diphosphate (R04509, EC 2.7.4.7). Catalysed by hydroxymethylpyrimidine/phosphomethylpyrimidine kinase: thiD (SPUCDC_0746).
8) 4-Amino-5-hydroxymethyl-2-methylpyrimidine diphosphate + 2-(2-Carboxy-4-methylthiazol-5-yl)ethyl phosphate => Thiamin monophosphate. 4-Amino-5-hydroxymethyl-2-methylpyrimidine diphosphate + 2-(2-Carboxy-4-methylthiazol-5-yl)ethyl phosphate <=> Thiamin monophosphate + Diphosphate + CO2 (R10712, EC 2.5.1.3). Catalysed by thiamine-phosphate pyrophosphorylase: thiE (SPUCDC_3407).
9) Thiamin monophosphate => Thiamin diphosphate. ATP + Thiamin monophosphate <=> ADP + Thiamin diphosphate (R00617, EC 2.7.4.16). Catalysed by thiamine-monophosphate kinase: thiL (SPUCDC_2534).

## Reaction sequence 2
1) 5-(2-Hydroxyethyl)-4-methylthiazole => 4-Methyl-5-(2-phosphooxyethyl)thiazole. ATP + 5-(2-Hydroxyethyl)-4-methylthiazole <=> ADP + 4-Methyl-5-(2-phosphooxyethyl)thiazole (R04448, EC 2.7.1.50). Catalysed by hydroxyethylthiazole kinase: thiM (SPUCDC_0745).
2) New starting compound: 4-Amino-5-hydroxymethyl-2-methylpyrimidine => 4-Amino-2-methyl-5-(phosphooxymethyl)pyrimidine. ATP + 4-Amino-5-hydroxymethyl-2-methylpyrimidine <=> ADP + 4-Amino-2-methyl-5-(phosphooxymethyl)pyrimidine (R03471, EC 2.7.1.49). Catalysed by hydroxymethylpyrimidine/phosphomethylpyrimidine kinase: thiD.
3) 4-Amino-2-methyl-5-(phosphooxymethyl)pyrimidine => 4-Amino-5-hydroxymethyl-2-methylpyrimidine diphosphate. Reaction R04509 (thiD), as in step 7 of reaction sequence 1.
4) 4-Amino-5-hydroxymethyl-2-methylpyrimidine diphosphate + 4-Methyl-5-(2-phosphooxyethyl)thiazole => Thiamin monophosphate. 4-Amino-5-hydroxymethyl-2-methylpyrimidine diphosphate + 4-Methyl-5-(2-phosphooxyethyl)thiazole <=> Diphosphate + Thiamin monophosphate (R03223, EC 2.5.1.3). Catalysed by thiamine-phosphate pyrophosphorylase: thiE.

## Further reactions
  Thiamin monophosphate => Thiamine. Thiamin monophosphate + H2O <=> Thiamine + Orthophosphate (R02135, EC 3.1.3.100). Catalysed by ribosome biogenesis GTPase / thiamine phosphate phosphatase: SPUCDC_4328.
  Thiamin diphosphate => Thiamin monophosphate. Thiamin diphosphate + H2O <=> Thiamin monophosphate + Orthophosphate (R00615, EC 3.6.1.-). Catalysed by ribosome biogenesis GTPase / thiamine phosphate phosphatase: SPUCDC_4328.
  Thiamin diphosphate => Thiamin triphosphate. Thiamin diphosphate + ADP <=> Thiamin triphosphate + AMP (R11319, EC 2.7.4.3). Catalysed by adenylate kinase: adk (SPUCDC_2460).
  Thiamine => Thiamin monophosphate. ATP + Thiamine <=> ADP + Thiamin monophosphate (R02134, EC 2.7.1.89). Catalysed by thiamine kinase: SPUCDC_1009.
  D-Glyceraldehyde 3-phosphate + Pyruvate => 1-Deoxy-D-xylulose 5-phosphate. Pyruvate + D-Glyceraldehyde 3-phosphate <=> 1-Deoxy-D-xylulose 5-phosphate + CO2 (R05636, EC 2.2.1.7). Catalysed by 1-deoxy-D-xylulose-5-phosphate synthase: dxs (SPUCDC_2531).
  [Enzyme]-cysteine + L-Cysteine => [Enzyme]-S-sulfanylcysteine. [Enzyme]-cysteine + L-Cysteine <=> [Enzyme]-S-sulfanylcysteine + L-Alanine (R07460, EC 2.8.1.7). Catalysed by cysteine desulfurase: nifS (SPUCDC_0333).

This pathway is Thiamine metabolism - Salmonella enterica subsp. enterica serovar Gallinarum/pullorum CDC1983-67.
KEGG pathway sega00730
Class: Metabolism > Metabolism of cofactors and vitamins

## Modules complete in this genome
  Thiamine biosynthesis, prokaryotes, AIR (+ DXP/tyrosine) => TMP/TPP (M00127)
  Thiamine salvage pathway, HMP/HET => TMP (M00899)
